Alcanivorax-pacificus (paromita98/RECONSTRUCTION-OF-GENOME-SCALE-METABOLIC-MODEL): pyridoxal 5'-phosphate salvage I
Organism: Isoalcanivorax pacificus
5 reactions and 2 genes.

reaction | equation | compartment | EC | gene rule | PMID
Pyridoxamine-5'-phosphate:oxygen oxidoreductase (deaminating) | H2O + O2 + Pyridoxamine phosphate -> NH3 + H2O2 + Pyridoxal phosphate | cytosol | 1.4.3.5 | - | -
pyridoxine 5'-phosphate oxidase (anaerboic | NAD + Pyridoxine phosphate <-> H+ + NADH + Pyridoxal phosphate | cytosol | 1.4.3.5 | - | -
Pyridoxine 5-phosphate:oxygen oxidoreductase (deaminating) | O2 + Pyridoxine phosphate -> H2O2 + Pyridoxal phosphate | cytosol | 1.4.3.5 | - | -
Pyridoxamine:oxygen oxidoreductase (deaminating) | H2O + O2 + PM -> NH3 + H2O2 + Pyridoxal | cytosol | 1.4.3.5 | - | -
Pyridoxine:oxygen oxidoreductase (deaminating) | O2 + Pyridoxol -> H2O2 + Pyridoxal | cytosol | 1.1.3.12 | NZ_CP004387_1_2574997_2573390 or NZ_CP004387_1_913642_912062 | -

Genes: NZ_CP004387_1_2574997_2573390, NZ_CP004387_1_913642_912062